One subsystem of 1162717.3 (emmamglass/ProbioticsAndWomensHealth), a genome-scale metabolic model of Pseudostreptobacillus hongkongensis: 10 reactions and 7 genes.
The model file names no subsystems; reactions are grouped by the subsystem or pathway that their identifiers have in BiGG, VMH, KEGG or MetaCyc, so a group may be only a fragment of its pathway.
Gene identifiers with a prefix, such as smf:Smon_1290, appear to be sequence matches in KEGG and can belong to other species.

1. Hydroxymethylglutaryl-Coa Reductase, EC 1.1.1.88
   CoA + Mevalonic acid + 2 NAD <=> 2 NADH + HMG-CoA + 2 H+  (cytosol)
   Genes: smf:Smon_1290

2. (E)-4-hydroxy-3-methylbut-2-en-1-yl diphosphate reductase, EC 1.17.1.2
   1-Hydroxy-2-methyl-2-butenyl 4-diphosphate + NADH + H+ => H2O + NAD + DMAPP  (cytosol)
   Genes: sth:STH1670

3. Isopentenylpyrophosphate Isomerase, EC 5.3.3.2
   Isopentenyldiphosphate <=> DMAPP  (cytosol)
   Genes: smf:Smon_0009

4. (2E,6E)-farnesyl diphosphate synthetase, EC 2.5.1.1
   Isopentenyldiphosphate + DMAPP => PPi + H+ + Geranyldiphosphate  (cytosol)
   Genes: smf:Smon_0620

5. (2E,6E)-farnesyl diphosphate synthase, EC 2.5.1.10
   Geranyldiphosphate + Isopentenyldiphosphate => Farnesyldiphosphate + PPi + H+  (cytosol)
   Genes: smf:Smon_0620

6. Trans,Trans-Farnesyl-Diphosphate:Isopentenyl-Diphosphate Farnesyltranstransferase, EC 2.5.1.29
   Isopentenyldiphosphate + Farnesyldiphosphate => Geranylgeranyl diphosphate + PPi + H+  (cytosol)
   Genes: smf:Smon_0620

7. (E)-4-hydroxy-3-methylbut-2-en-1-yl diphosphate reductase, EC 1.17.1.2
   NADPH + H+ + 1-Hydroxy-2-methyl-2-butenyl 4-diphosphate => H2O + NADP + Isopentenyldiphosphate  (cytosol)
   Genes: sth:STH1670

8. Di-Trans,Poly-Cis-Decaprenyl-Diphosphate:Isopentenyl-Diphosphate, EC 2.5.1.31
   trans,trans,cis-Geranylgeranyl diphosphate + 7 Isopentenyldiphosphate => Bactoprenyl diphosphate + 7 PPi + 7 H+  (cytosol)
   Genes: smf:Smon_0591

9. Atp:(R)-5-Phosphomevalonate Phosphotransferase, EC 2.7.4.2
   5-phosphomevalonate + ATP + H+ <=> 5-diphosphomevalonate + ADP  (cytosol)
   Genes: smf:Smon_1122

10. Atp:(R)-5-Diphosphomevalonate Carboxy-Lyase (Adding Atp; Isopentenyl-Diphosphate-Forming), EC 4.1.1.33
   5-diphosphomevalonate + ATP => Isopentenyldiphosphate + ADP + Phosphate + CO2  (cytosol)
   Genes: smf:Smon_1123

Genes: smf:Smon_1290, smf:Smon_0009, smf:Smon_0591, sth:STH1670, smf:Smon_0620, smf:Smon_1122, smf:Smon_1123

Subsystem: Terpenoid backbone biosynthesis